One subsystem of Oscillatoria-nigro-viridis (paromita98/RECONSTRUCTION-OF-GENOME-SCALE-METABOLIC-MODEL), a genome-scale metabolic model of an organism or community that the file does not name: 11 reactions and 5 genes.

1. 4-Hydroxybenzaldehyde:NADP+ oxidoreductase, EC 1.2.1.7
   H2O + NADP + p-Hydroxybenzaldehyde ⇌ 2 H+ + NADPH + 4-Hydroxybenzoate  (cytosol)
   Genes: NC_019729_1_6496463_6495195
   KEGG R01294; MetaNetX MNXR106904

2. benzaldehyde:NADP+ oxidoreductase, EC 1.2.1.7
   H2O + NADP + Benzaldehyde ⇌ 2 H+ + NADPH + Benzoate  (cytosol)
   Genes: NC_019729_1_6496463_6495195
   KEGG R01420; MetaNetX MNXR106982

3. Phenylethylalcohol:NAD+ oxidoreductase, EC 1.1.1.1
   NAD + 2-phenylethanol ⇌ H+ + NADH + alpha-Tolualdehyde  (cytosol)
   Genes: NC_019729_1_6436876_6439458
   KEGG R02611; MetaNetX MNXR95722

4. (R)-2-Methylmalate hydro-lyase, EC 4.2.1.35
   D-Citramalate ⇌ H2O + Citraconate  (cytosol)
   Genes: NC_019729_1_3999235_3997925 and NC_019729_1_6334133_6334669
   KEGG R03896; MetaNetX MNXR108509

5. 4-Hydroxyphenylethanol:NAD+ oxidoreductase, EC 1.1.1.1
   NAD + Tyrosol ⇌ H+ + NADH + 4-Hydroxyphenylacetaldehyde  (cytosol)
   Genes: NC_019729_1_6436876_6439458
   KEGG R04304; MetaNetX MNXR108795

6. p-Methylbenzaldehyde:NADP+ oxidoreductase, EC 1.2.1.7
   H2O + NADP + p-Tolualdehyde ⇌ 2 H+ + NADPH + Toluate  (cytosol)
   Genes: NC_019729_1_153372_151996 or NC_019729_1_6496463_6495195
   KEGG R05289; MetaNetX MNXR109459

7. Benzaldehyde dehydrogenase, EC 1.2.1.7
   H2O + NAD + p-Tolualdehyde ⇌ 2 H+ + NADH + Toluate  (cytosol)
   Genes: NC_019729_1_6496463_6495195
   MetaNetX MNXR95031

8. rxn03934, EC 1.2.1.7
   H2O + NADP + o-Tolualdehyde ⇌ 2 H+ + NADPH + o-Toluate  (cytosol)
   Genes: NC_019729_1_153372_151996 or NC_019729_1_6496463_6495195
   KEGG R05663; MetaNetX MNXR109745

9. rxn03935, EC 1.2.1.7
   H2O + NADP + m-Tolualdehyde ⇌ 2 H+ + NADPH + m-toluate  (cytosol)
   Genes: NC_019729_1_153372_151996 or NC_019729_1_6496463_6495195
   KEGG R05664; MetaNetX MNXR109746

10. Benzaldehyde dehydrogenase, EC 1.2.1.7
   H2O + NAD + m-Tolualdehyde ⇌ 2 H+ + NADH + m-toluate  (cytosol)
   Genes: NC_019729_1_6496463_6495195
   MetaNetX MNXR94915

11. 3-hydroxybenzaldehyde:NADP+ oxidoreductase, EC 1.2.1.7
   H2O + NADP + 3-Hydroxybenzaldehyde ⇌ 2 H+ + NADPH + 3-Hydroxybenzoate  (cytosol)
   Genes: NC_019729_1_6496463_6495195
   KEGG R07666; MetaNetX MNXR111261

Subsystem: 2,5-xylenol and 3,5-xylenol degradation